One subsystem of Lactobacillus brevis AG48 (Tjmoutinho/Lactobacillus), a genome-scale metabolic model of Levilactobacillus brevis AG48: 3 reactions and 2 genes.
The model file names no subsystems; reactions are grouped by the subsystem or pathway that their identifiers have in BiGG, VMH, KEGG or MetaCyc, so a group may be only a fragment of its pathway.

1. glutamate racemase, EC 5.1.1.3
   L-Glutamate ⇌ D-Glutamate  (cytosol)
   Genes: 1384064_._3_._peg_._416

2. UDP-N-acetylmuramoyl-L-alanine:D-glutamate ligase(ADP-forming), EC 6.3.2.9
   ATP + D-Glutamate + UDP-N-acetylmuramoyl-L-alanine → ADP + Phosphate + H+ + UDP-N-acetylmuramoyl-L-alanyl-D-glutamate  (cytosol)
   Genes: 1384064_._3_._peg_._2057

3. UDP-N-acetylmuramate:L-alanine ligase (ADP-forming), EC 6.3.2.8
   ATP + L-Alanine + UDP-MurNAc → ADP + Phosphate + H+ + UDP-N-acetylmuramoyl-L-alanine  (cytosol)

Genes: 1384064_._3_._peg_._2057, 1384064_._3_._peg_._416

Subsystem: D-Glutamine and D-glutamate metabolism